One subsystem of PlantCoreMetabolism v1.3.0 (NAMlab/PlantEd), a genome-scale metabolic model of an organism or community that the file does not name: 3 reactions.

1. ADENOSYLHOMOCYSTEINASE-RXN:Adenosylhomocysteinase, EC 3.3.1.1
   H2O + ADENOSYL-HOMO-CYS -> HOMO-CYS + ADENOSINE  (cytoplasm)

2. ADENOSYLHOMOCYSTEINASE-RXN:Adenosylhomocysteinase, EC 3.3.1.1
   ADENOSYL-HOMO-CYS + H2O -> HOMO-CYS + ADENOSINE  (cytoplasm)

3. ADENOSYLHOMOCYSTEINASE-RXN:Adenosylhomocysteinase, EC 3.3.1.1
   ADENOSYL-HOMO-CYS + H2O -> HOMO-CYS + ADENOSINE  (cytoplasm)

Subsystem: less thanigreater thanSless than/igreater than-adenosyl-L-methioninecycle